Pathway: Carbon fixation pathways in prokaryotes - Bacillus sp. H15-1
KEGG pathway bach00720
Organism: Bacillus sp. H15-1 (Prokaryotes > Bacteria > Bacilli > Bacillus)
Genes are placed on KEGG's reference pathway by orthology. The organism may not use every step.
Only part of this genome's gene assignments is listed here.
Class: Metabolism > Energy metabolism

Carbon fixation is an important pathway for autotrophs living in various environments. Plants and cyanobacteria fix CO2 as organic compounds using solar energy mainly by the reductive pentose phosphate cycle (also called Calvin cycle, Calvin-Benson cycle, or Calvin-Benson-Bassham cycle). There are, at least, five additional carbon fixation pathways known to exist in autotrophic bacteria and archaea, which differ in reducing compounds, energy source, and oxygen sensitivity of enzymes. (i) The reductive citric acid cycle (Arnon-Buchanan cycle) is found in microaerophiles and anaerobes, such as green sulfur bacteria. In one complete turn of this cycle, four molecules of CO2 are fixed by the enzymes that are sensitive to oxygen, resulting in the production of one molecule of oxaloacetate, which is itself an intermediate of the cycle. (ii) The reductive acetyl-CoA pathway (Wood-Ljungdahl pathway) is found in strictly anaerobic bacteria and archaea (Proteobacteria, Planctomycetes, Spirochaetes, and Euryarchaeota), some of which are methane-forming. A bifunctional enzyme, carbon monoxide dehydrogenase/acetyl-CoA synthase, catalyzes the reactions from CO2 to CO and from CO2 to a methyl group, and then to generate acetyl-CoA. (iii) The 3-hydroxypropionate bicycle is found in some green non-sulphur bacteria of the family Chloroflexaceae. In one complete turn of this bicycle, three molecules of bicarbonate are converted into one molecule of pyruvate. In addition, this bicycle provides the secondary benefit of useful intermediates for biosynthesis: acetyl-CoA, glyoxylate, and succinyl-CoA. (iv) The hydroxypropionate-hydroxybutyrate cycle is found in aerobic Crenarchaeota, Acidianus, Metallosphaera, and Sulfolobales. Some of the intermediates and the carboxylation reactions are the same as in the 3-hydroxypropionate bicycle. One complete turn of this cycle generates two molecules of acetyl-CoA, one of which is reutilized in the the cycle and the other is removed for cell material biosynthesis. (v) The dicarboxylate-hydroxybutyrate cycle was named after its intermediates: succinate (a kind of dicarboxylate) and hydroxybutyrate. This cycle has been found only in Ignicoccus hospitals, a strictly anaerobic hyperthermophilic archaea. Recent genome study suggests that this cycle may exist in Desulfurococcales (to which Ignicoccus belongs) and Thermoproteales (a taxon close to the origin of archaea). The first half of the cycle, from acetyl-CoA to succinate-CoA, corresponds to the reductive citric acid cycle and the latter half of the cycle, from succinate-CoA to two molecules of acetyl-CoA, corresponds to the hydroxypropionate-hydroxybutyrate cycle.

## Reactions
- Acetyl phosphate <=> Acetate. ATP + Acetate <=> ADP + Acetyl phosphate (R00315, EC 2.7.2.1). Catalysed by acetate kinase: BSZ43_15280.

## Modules complete in this genome
- Phosphate acetyltransferase-acetate kinase pathway, acetyl-CoA => acetate (M00579)
